One subsystem of eciML1515-isozyme (HanhanXioyoge/ECOMAP), a genome-scale metabolic model of Escherichia coli str. K-12 substr. MG1655: 10 reactions and 2 genes.
The model file names no subsystems; reactions are grouped by the subsystem or pathway that their identifiers have in BiGG, VMH, KEGG or MetaCyc, so a group may be only a fragment of its pathway.

reaction | equation | compartment | EC | gene rule | PMID
NADH hydratase | H2O + NADH + 0.0223303 prot_pool -> (R)-NADHX | cytosol | - | gapA [b1779] | -
NADHX epimerase (reversible) | (R)-NADHX + 0.00830901 prot_pool -> Adenosine 5'-(3-{5-[(2S)-5-carbamoyl-2-hydroxy-3,4-dihydropyridin-1-yl]-5-deoxy-?-D-ribofuranosyl} dihydrogen diphosphate) | cytosol | - | nnr [b4167] | -
NADHX dehydratase | ADP + Adenosine 5'-(3-{5-[(2S)-5-carbamoyl-2-hydroxy-3,4-dihydropyridin-1-yl]-5-deoxy-?-D-ribofuranosyl} dihydrogen diphosphate) + 0.00830901 prot_pool -> AMP + H+ + NADH + Phosphate | cytosol | - | nnr [b4167] | -
NADHX epimerase | Adenosine 5'-(3-{5-[(2S)-5-carbamoyl-2-hydroxy-3,4-dihydropyridin-1-yl]-5-deoxy-?-D-ribofuranosyl} dihydrogen diphosphate) + 0.00830901 prot_pool -> (R)-NADHX | cytosol | - | nnr [b4167] | -
NADH hydratase | H2O + NADH + 0.0223303 prot_pool -> Adenosine 5'-(3-{5-[(2S)-5-carbamoyl-2-hydroxy-3,4-dihydropyridin-1-yl]-5-deoxy-?-D-ribofuranosyl} dihydrogen diphosphate) | cytosol | - | gapA [b1779] | -
NADPH hydratase | H2O + NADPH + 0.0223303 prot_pool -> (R)-NADPHX | cytosol | - | gapA [b1779] | -
NADPHX epimerase | (R)-NADPHX + 0.00830901 prot_pool -> (S)-NADPHX | cytosol | - | nnr [b4167] | -
NADPHX dehydratase | ADP + (S)-NADPHX + 0.00830901 prot_pool -> AMP + H+ + NADPH + Phosphate | cytosol | - | nnr [b4167] | -
NADPHX epimerase (reversible) | (S)-NADPHX + 0.00830901 prot_pool -> (R)-NADPHX | cytosol | - | nnr [b4167] | -
NADPH hydratase | H2O + NADPH + 0.0223303 prot_pool -> (S)-NADPHX | cytosol | - | gapA [b1779] | -

Genes: gapA, nnr

Subsystem: Metabolite Repair